Pathway: Biosynthesis of nucleotide sugars - Staphylococcus equorum
KEGG pathway seqo01250
Organism: Staphylococcus equorum (Prokaryotes > Bacteria > Bacilli > Staphylococcus)
The steps and any description are KEGG's general ones. This genome's genes are matched to them by orthology.
Only part of this genome's gene assignments is listed here.
Class: Pathway map

[UDP-MurNAc biosynthesis, Fru-6P => UDP-MurNAc (module M00995, complete in this genome)]
1. D-Fructose 6-phosphate => D-Glucosamine 6-phosphate. L-Glutamine + D-Fructose 6-phosphate <=> L-Glutamate + D-Glucosamine 6-phosphate (R00768, EC 2.6.1.16). Catalysed by glutamine---fructose-6-phosphate transaminase (isomerizing): SE1039_18480.
2. D-Glucosamine 6-phosphate => alpha-D-Glucosamine 1-phosphate. alpha-D-Glucosamine 1-phosphate <=> D-Glucosamine 6-phosphate (R02060, EC 5.4.2.10). Catalysed by phosphoglucosamine mutase: SE1039_18530.
3. alpha-D-Glucosamine 1-phosphate => N-Acetyl-alpha-D-glucosamine 1-phosphate. Acetyl-CoA + alpha-D-Glucosamine 1-phosphate <=> CoA + N-Acetyl-alpha-D-glucosamine 1-phosphate (R05332, EC 2.3.1.157). Catalysed by bifunctional UDP-N-acetylglucosamine pyrophosphorylase / glucosamine-1-phosphate N-acetyltransferase: SE1039_02550.
4. N-Acetyl-alpha-D-glucosamine 1-phosphate => UDP-N-acetyl-alpha-D-glucosamine. UTP + N-Acetyl-alpha-D-glucosamine 1-phosphate <=> Diphosphate + UDP-N-acetyl-alpha-D-glucosamine (R00416, EC 2.7.7.23). Catalysed by bifunctional UDP-N-acetylglucosamine pyrophosphorylase / glucosamine-1-phosphate N-acetyltransferase: SE1039_02550.
5. UDP-N-acetyl-alpha-D-glucosamine => UDP-N-acetyl-3-(1-carboxyvinyl)-D-glucosamine. Phosphoenolpyruvate + UDP-N-acetyl-alpha-D-glucosamine <=> UDP-N-acetyl-3-(1-carboxyvinyl)-D-glucosamine + Orthophosphate (R00660, EC 2.5.1.7). Catalysed by UDP-N-acetylglucosamine 1-carboxyvinyltransferase: SE1039_17900, SE1039_18140.
6. UDP-N-acetyl-3-(1-carboxyvinyl)-D-glucosamine => UDP-N-acetylmuramate. UDP-N-acetylmuramate + NAD+ <=> UDP-N-acetyl-3-(1-carboxyvinyl)-D-glucosamine + NADH + H+ (R03191, EC 1.3.1.98). Catalysed by UDP-N-acetylmuramate dehydrogenase: SE1039_05640. Alternatively: UDP-N-acetylmuramate + NADP+ <=> UDP-N-acetyl-3-(1-carboxyvinyl)-D-glucosamine + NADPH + H+ (R03192, EC 1.3.1.98). Catalysed by UDP-N-acetylmuramate dehydrogenase: SE1039_05640.

[UDP-Glc biosynthesis, Glc => UDP-Glc (module M00549, complete in this genome)]
1. alpha-D-Glucose => alpha-D-Glucose 6-phosphate. ATP + alpha-D-Glucose <=> ADP + alpha-D-Glucose 6-phosphate (R01786, EC 2.7.1.2). Catalysed by glucokinase: SE1039_13800.
2. alpha-D-Glucose 6-phosphate => D-Glucose 1-phosphate. D-Glucose 1-phosphate <=> alpha-D-Glucose 6-phosphate (R00959, EC 5.4.2.2). Catalysed by phosphoglucomutase: SE1039_08130, SE1039_26290.
3. D-Glucose 1-phosphate => UDP-glucose. UTP + D-Glucose 1-phosphate <=> Diphosphate + UDP-glucose (R00289, EC 2.7.7.9). Catalysed by UTP--glucose-1-phosphate uridylyltransferase: SE1039_05230, SE1039_26280, SE1039_26360.

[UDP-Gal biosynthesis, Gal => UDP-Gal (module M00554, complete in this genome)]
1. alpha-D-Galactose => alpha-D-Galactose 1-phosphate. ATP + alpha-D-Galactose <=> ADP + alpha-D-Galactose 1-phosphate (R01092, EC 2.7.1.6). Catalysed by galactokinase: SE1039_19450.
2. alpha-D-Galactose 1-phosphate => UDP-alpha-D-galactose. UDP-glucose + alpha-D-Galactose 1-phosphate <=> D-Glucose 1-phosphate + UDP-alpha-D-galactose (R00955, EC 2.7.7.12). Catalysed by UDPglucose--hexose-1-phosphate uridylyltransferase: SE1039_19430.

[Further reactions]
  UDP-N-acetyl-2-amino-2-deoxy-D-glucuronate => UDP-2-acetamido-2-deoxy-alpha-D-ribo-hex-3-uluronate. UDP-N-acetyl-2-amino-2-deoxy-D-glucuronate + NAD+ <=> UDP-2-acetamido-2-deoxy-alpha-D-ribo-hex-3-uluronate + NADH + H+ (R10140, EC 1.1.1.335). Catalysed by UDP-N-acetyl-2-amino-2-deoxyglucuronate dehydrogenase: SE1039_12560.
  D-Fructose 6-phosphate <=> D-Mannose 6-phosphate. D-Mannose 6-phosphate <=> D-Fructose 6-phosphate (R00772, EC 5.3.1.8). Catalysed by mannose-6-phosphate isomerase: SE1039_18360, SE1039_22960.
  UDP-N-acetyl-alpha-D-glucosamine <=> UDP-N-acetyl-D-mannosamine (R00420, EC 5.1.3.14). Catalysed by UDP-N-acetylglucosamine 2-epimerase (non-hydrolysing): SE1039_18010.
  UDP-glucose <=> UDP-alpha-D-galactose (R00291, EC 5.1.3.2). Catalysed by UDP-glucose 4-epimerase: SE1039_19440.
  alpha-D-Glucose 6-phosphate <=> D-Fructose 6-phosphate (R13199, EC 5.3.1.9). Catalysed by glucose-6-phosphate isomerase: SE1039_07260.
  D-Fructose => D-Fructose 6-phosphate. ATP + D-Fructose <=> ADP + D-Fructose 6-phosphate (R00760, EC 2.7.1.4). Catalysed by fructokinase: SE1039_17360.

[Modules complete in this genome]
  UDP-Glc biosynthesis, Glc => UDP-Glc (M00549)
  UDP-Gal biosynthesis, Gal => UDP-Gal (M00554)
  UDP-GlcNAc biosynthesis, prokaryotes, Fru-6P => UDP-GlcNAc (M00909)
  UDP-MurNAc biosynthesis, Fru-6P => UDP-MurNAc (M00995)
